Purine synthesis in Acinetobacter baumannii ABIsac ColiR
Subsystem of AGORA2 Acinetobacter baumannii ABIsac ColiR, a genome-scale metabolic model of Acinetobacter baumannii ABIsac ColiR, version 2.01. It holds 12 reactions and 11 genes.

- N6-(1,2-Dicarboxyethyl)-AMP ⇌ AMP + Fumarate in the cytosol. adenylsuccinate lyase (EC 4.3.2.2), encoded by BN50_RS13540.
- (S)-2-[5-Amino-1-(5-phospho-D-ribosyl)imidazole-4-carboxamido]succinate ⇌ 5-Amino-1-(5-Phospho-D-ribosyl)imidazole-4-carboxamide + Fumarate in the cytosol. adenylosuccinate lyase (EC 4.3.2.2), encoded by BN50_RS13540.
- 10-Formyltetrahydrofolate + 5-Amino-1-(5-Phospho-D-ribosyl)imidazole-4-carboxamide ⇌ 5-Formamido-1-(5-phospho-D-ribosyl)imidazole-4-carboxamide + 5,6,7,8-Tetrahydrofolate in the cytosol. Phosphoribosylaminoimidazolecarboxamide Formyltransferase (EC 2.1.2.3), encoded by 1200351.3.2375_12.peg.
- Water + IMP ⇌ 5-Formamido-1-(5-phospho-D-ribosyl)imidazole-4-carboxamide in the cytosol. IMP Cyclohydrolase (EC 2.1.2.3, 3.5.4.10), encoded by 1200351.3.2375_12.peg.
- L-glutamine + Water + 5-Phospho-alpha-D-ribose 1-diphosphate → L-glutamate + Diphosphate + 5-Phospho-beta-D-ribosylamine in the cytosol. Glutamine Phosphoribosyldiphosphate Amidotransferase (EC 2.4.2.14), encoded by 1200351.3.2437.peg.
- ATP + Glycine + 5-Phospho-beta-D-ribosylamine → ADP + N1-(5-Phospho-D-ribosyl)glycinamide + proton + hydrogenphosphate in the cytosol. phosphoribosylglycinamide synthetase (EC 6.3.4.13), encoded by 1200351.3.2376.peg.
- 10-Formyltetrahydrofolate + N1-(5-Phospho-D-ribosyl)glycinamide → N2-Formyl-N1-(5-phospho-D-ribosyl)glycinamide + proton + 5,6,7,8-Tetrahydrofolate in the cytosol. phosphoribosylglycinamide formyltransferase, irreversible (EC 2.1.2.2), encoded by 1200351.3.1491_4.peg or 1200351.3.2794_3.peg.
- ATP + N2-Formyl-N1-(5-phospho-D-ribosyl)glycinamide + L-glutamine + Water → ADP + 2-(Formamido)-N1-(5-phospho-D-ribosyl)acetamidine + L-glutamate + proton + hydrogenphosphate in the cytosol. Phosphoribosylformylglycinamidine Synthase (EC 6.3.5.3), encoded by 1200351.3.2772_5_6.peg or 1200351.3.2772_5_6.peg.
- ATP + 2-(Formamido)-N1-(5-phospho-D-ribosyl)acetamidine → ADP + 5-amino-1-(5-phospho-D-ribosyl)imidazole + 2 proton + hydrogenphosphate in the cytosol. phosphoribosylaminoimidazole synthase (EC 6.3.3.1), encoded by 1200351.3.2793_8.peg.
- 5-amino-1-(5-phospho-D-ribosyl)imidazole + ATP + Bicarbonate → 5-amino-1-(5-phospho-D-ribosyl)imidazole-4-carboxylate + ADP + proton + hydrogenphosphate in the cytosol. Phosphoribosylaminoimidazole carboxylase (EC 4.1.1.21), encoded by 1200351.3.37_9.peg.
- 5-amino-1-(5-phospho-D-ribosyl)imidazole-4-carboxylate + L-aspartate + ATP → (S)-2-[5-Amino-1-(5-phospho-D-ribosyl)imidazole-4-carboxamido]succinate + ADP + proton + hydrogenphosphate in the cytosol. phosphoribosylaminoimidazolesuccinocarboxamide synthase (EC 6.3.2.6), encoded by 1200351.3.3574_10.peg.
- ATP + Formate + N1-(5-Phospho-D-ribosyl)glycinamide → ADP + N2-Formyl-N1-(5-phospho-D-ribosyl)glycinamide + proton + hydrogenphosphate in the cytosol. GAR transformylase-T (EC 2.1.2.-), encoded by BN50_RS07630.

Genes: BN50_RS13540, 1200351.3.2375_12.peg, 1200351.3.37_9.peg, 1200351.3.1491_4.peg, 1200351.3.2794_3.peg, BN50_RS07630, 1200351.3.2437.peg, 1200351.3.2376.peg, 1200351.3.2793_8.peg, 1200351.3.3574_10.peg, 1200351.3.2772_5_6.peg